One subsystem of AGORA2 Streptococcus agalactiae BSU178, a genome-scale metabolic model of Streptococcus agalactiae BSU178, version 2.01: 4 reactions and 9 genes.

reaction | equation | compartment | EC | gene rule | PMID
CDP-3,6-dideoxy-D-glucose 2-epimerase | CDP-3,6-dideoxy-D-glucose <-> CDP-3,6-dideoxy-D-mannose | cytosol | - | WP_000717630.1 or SAG0104_RS118735 | -
Glucose-1-Phosphate Thymidylyltransferase | dTTP + D-Glucose 1-phosphate + H+ -> dTDP-glucose(2-) + Diphosphate | cytosol | 2.7.7.24 | rfbA [WP_000676112.1] or SAG0104_RS0111800 | -
DTDPglucose 4, 6-Dehydratase | dTDP-glucose(2-) -> dTDP-4-dehydro-6-deoxy-alpha-D-glucose(2-) + H2O | cytosol | 4.2.1.46 | SAG0104_RS113585 or WP_000134281.1 or SAG0104_RS112360 | -
ATP:D-ribose-5-phosphate 1-phosphotransferase | ATP + alpha-D-Ribose 5-phosphate <-> ADP + H+ + D-Ribose 1,5-bisphosphate | cytosol | - | QOR44_RS05390 [WP_000068109.1] or SAG0104_RS114680 | -

Subsystem: Nucleotide sugar metabolism